One subsystem of AGORA2 Streptococcus pneumoniae 2071004, a genome-scale metabolic model of Streptococcus pneumoniae 2071004, version 2.01: 3 reactions and 4 genes.

- 2-Oxobutanoate + Coenzyme A -> Formate + Propanoyl-CoA in the cytosol. 2-Oxobutanoate formate lyase (EC 2.3.1.54), encoded by AMCSP07_RS04490 or AMCSP07_RS05460.
- hydrogenphosphate + Propanoyl-CoA -> Coenzyme A + Propanoyl phosphate in the cytosol. Phosphate acetyltransferase (EC 2.3.1.8), encoded by AMCSP07_RS08265.
- ADP + Propanoyl phosphate <-> ATP + Propionate in the cytosol. Propionate kinase (EC 2.7.2.1), encoded by AMCSP07_RS12660.

Subsystem: Propanoate metabolism